One subsystem of AGORA 1.03 Alistipes shahii WAL 8301, a genome-scale metabolic model of Alistipes shahii WAL 8301: 13 reactions and 11 genes.

1. Erythrose 4-phosphate dehydrogenase, EC 1.2.1.72
   D-Erythrose 4-phosphate + H2O + NAD+ <-> 4-Phospho-D-erythronate + 2 H+ + NADH  (cytosol)
   Genes: 717959.3.peg.896

2. Erythronate 4-phosphate (4per) dehydrogenase, EC 1.1.1.290
   4-Phospho-D-erythronate + NAD+ <-> H+ + NADH + 2-Oxo-3-hydroxy-4-phosphobutanoate  (cytosol)
   Genes: 717959.3.peg.1925 or 717959.3.peg.2269 or 717959.3.peg.603

3. O-Phospho-4-hydroxy-L-threonine:2-oxoglutarate aminotransferase, EC 2.6.1.52
   L-glutamate(1-) + 2-Oxo-3-hydroxy-4-phosphobutanoate <-> 2-Oxoglutarate + O-Phospho-4-hydroxy-L-threonine  (cytosol)
   Genes: 717959.3.peg.2270

4. 4-Hydroxy-L-threonine synthase, EC 4.2.3, 4.2.3.1
   H2O + O-Phospho-4-hydroxy-L-threonine -> 4-Hydroxy-L-threonine + phosphate  (cytosol)
   Genes: g.3099.peg.1705 or g.3099.peg.1493

5. Pyridoxine 5-phosphate synthase
   1-deoxy-D-xylulose 5-phosphate + NAD+ + O-Phospho-4-hydroxy-L-threonine -> CO2 + 2 H2O + H+ + NADH + Pyridoxine 5-phosphate + phosphate  (cytosol)
   Genes: 717959.3.peg.646

6. pyridoxine 5-phosphate oxidase (anaerboic
   NAD+ + Pyridoxine 5-phosphate -> H+ + NADH + Pyridoxal 5-phosphate  (cytosol)

7. NAD-dependent threonine 4-phosphate dehydrogenase
   NAD+ + O-Phospho-4-hydroxy-L-threonine <-> 2-Amino-3-oxo-4-phosphonooxybutyrate + H+ + NADH  (cytosol)
   Genes: g.3099.peg.2961 or g.3099.peg.2961

8. 4-hydroxythreonine-4-phosphate dehydrogenase
   2-Amino-3-oxo-4-phosphonooxybutyrate + H+ -> 3-Amino-2-oxopropyl phosphate + CO2  (cytosol)
   Genes: g.3099.peg.2961

9. pyridoxine 5-phosphate synthase
   3-Amino-2-oxopropyl phosphate + 1-deoxy-D-xylulose 5-phosphate -> 2 H2O + H+ + Pyridoxine 5-phosphate + phosphate  (cytosol)
   Genes: g.3099.peg.2701

10. Pyridoxamine Kinase, EC 2.7.1.35
   ATP + Pyridoxamine -> ADP + H+ + Pyridoxamine 5-phosphate  (cytosol)
   Genes: g.3099.peg.1925

11. Pyridoxamine 5-Phosphate Oxidase
   H2O + O2 + Pyridoxamine 5-phosphate -> Hydrogen peroxide + Ammonium + Pyridoxal 5-phosphate  (cytosol)

12. Pyridoxal Kinase, EC 2.7.1.35
   ATP + Pyridoxal -> ADP + H+ + Pyridoxal 5-phosphate  (cytosol)
   Genes: g.3099.peg.1925

13. Pyridoxine Kinase, EC 2.7.1.35
   ATP + Pyridoxine -> ADP + H+ + Pyridoxine 5-phosphate  (cytosol)
   Genes: g.3099.peg.1925

Genes: g.3099.peg.1705, g.3099.peg.1493, g.3099.peg.2961, 717959.3.peg.896, 717959.3.peg.2270, 717959.3.peg.646, g.3099.peg.2701, 717959.3.peg.1925, 717959.3.peg.2269, 717959.3.peg.603, g.3099.peg.1925

Subsystem: Vitamin B6 metabolism